Glycine, serine, alanine, and threonine metabolism in Escherichia coli EPECa12
Subsystem of AGORA2 Escherichia coli EPECa12, a genome-scale metabolic model of Escherichia coli EPECa12, version 2.01. It holds 22 reactions and 41 genes.

- ammonioacetone + H2O + O2 => Hydrogen peroxide + methylglyoxal + Ammonium in the cytosol. Aminoacetone:Oxygen Oxidoreductase (Deaminating) (Flavin-Containing) (EC 1.4.3.21, 1.4.3.4, 1.4.3.6), encoded by BD53_RS16230.
- L-aspartate + ATP => 4-Phospho-L-aspartate + ADP in the cytosol. aspartate kinase, irreversible, encoded by 670896.3.4549.peg or 670896.3.4642.peg or 670896.3.5080.peg.
- L-Aspartate 4-semialdehyde + NADP+ + phosphate <=> 4-Phospho-L-aspartate + H+ + NADPH in the cytosol. aspartate-semialdehyde dehydrogenase (EC 1.2.1.11), encoded by 670896.3.2662_2.peg or 670896.3.3946_2.peg.
- Choline + NAD+ => betaine aldehyde + H+ + NADH in the cytosol. choline dehydrogenase (EC 1.1.1.-, 1.1.1.1), encoded by BD53_RS21845 or (BD53_RS21780 or BD53_RS15725 or WP_000855625.1 or WP_001385012.1 or BD53_RS01490 or WP_000737352.1 or BD53_RS16795 or BD53_RS05070).
- betaine aldehyde + H2O + NAD+ => glycine betaine + 2 H+ + NADH in the cytosol. betaine-aldehyde dehydrogenase (EC 1.2.1.8), encoded by BD53_RS21840.
- betaine aldehyde + H2O + NADP+ => glycine betaine + 2 H+ + NADPH in the cytosol. betaine-aldehyde dehydrogenase (EC 1.2.1.8), encoded by BD53_RS21840.
- L-homoserine + NAD+ <=> L-Aspartate 4-semialdehyde + H+ + NADH in the cytosol. homoserine dehydrogenase (NADH) (EC 1.1.1.3), encoded by 670896.3.4549_1.peg or 670896.3.5080_1.peg.
- L-homoserine + NADP+ <=> L-Aspartate 4-semialdehyde + H+ + NADPH in the cytosol. homoserine dehydrogenase (NADPH) (EC 1.1.1.3), encoded by 670896.3.4549.peg or 670896.3.5080.peg.
- ATP + L-homoserine => ADP + H+ + O-phosphonato-L-homoserine(2-) in the cytosol. homoserine kinase (EC 2.7.1.39), encoded by 670896.3.5081_6.peg.
- H2O + O-phosphonato-L-homoserine(2-) => phosphate + L-threonine in the cytosol. Threonine Synthase (EC 4.2.3.1), encoded by 670896.3.5082.peg or 670896.3.5083.peg.
- L-threonine => Acetaldehyde + Glycine in the cytosol. Threonine aldolase, encoded by 670896.3.840.peg.
- Glycine + H+ + Lipoylprotein => S-Aminomethyldihydrolipoylprotein + CO2 in the cytosol. glycine-cleavage complex (EC 1.4.4.2), encoded by BD53_RS08700.
- S-Aminomethyldihydrolipoylprotein + 5,6,7,8-Tetrahydrofolate => Dihydrolipolprotein + 5,10-Methylenetetrahydrofolate + Ammonium in the cytosol. glycine cleavage complex (EC 2.1.2.10), encoded by (BD53_RS08690 and BD53_RS08695) or (WP_001028614.1 or BD53_RS10815).
- Dihydrolipolprotein + NAD+ => H+ + Lipoylprotein + NADH in the cytosol. glycine-cleavage complex (EC 1.8.1.4), encoded by BD53_RS22695 or (BD53_RS08700 and BD53_RS08695) or (BD53_RS08695 and unknown genes.
- L-serine + 5,6,7,8-Tetrahydrofolate <=> Glycine + H2O + 5,10-Methylenetetrahydrofolate in the cytosol. Glycine Hydroxymethyltransferase, Reversible (EC 2.1.2.1), encoded by 670896.3.2881.peg.
- Acetyl-CoA + Glycine <=> L-2-amino-3-oxobutanoic acid + CoA in the cytosol. glycine C-acetyltransferase (EC 2.3.1.29), encoded by 670896.3.3468_5.peg or 670896.3.3469_5.peg or 670896.3.4149_4.peg.
- NAD+ + L-threonine => L-2-amino-3-oxobutanoic acid + H+ + NADH in the cytosol. L-threonine dehydrogenase (EC 1.1.1.103), encoded by 670896.3.4148.peg.
- L-threonine => 2-Oxobutanoate + Ammonium in the cytosol. L-Threonine Deaminase (EC 4.3.1.19), encoded by 670896.3.3625_2.peg or 670896.3.4377_3.peg.
- H2O + H+ + O-Carbamoyl-L-serine <=> CO2 + 2 Ammonium + Pyruvate in the cytosol. O-carbamoyl-L-serine ammonia-lyase (decarboxylating; pyruvate-forming), encoded by WP_000624290.1 or WP_000626410.1.
- 3-phosphonatooxypyruvate(3-) + L-glutamate => 2-Oxoglutarate + O-Phospho-L-serine in the cytosol. Phosphoserine Transaminase (EC 2.6.1.52), encoded by 670896.3.879_2.peg.
- H2O + O-Phospho-L-serine => phosphate + L-serine in the cytosol. Phosphoserine Phosphatase (L-Serine) (EC 3.1.3.3), encoded by 670896.3.5063_4.peg.
- D-serine => Ammonium + Pyruvate in the cytosol. d_Serine deaminase (EC 4.3.1.18), encoded by WP_000426427.1 or BD53_RS11425.